One subsystem of bin93.mdl (vicru93/Community-scale-metabolic-modelling-in-AD), a genome-scale metabolic model of an organism or community that the file does not name: 8 reactions and 2 genes.
The model file names no subsystems; reactions are grouped by the subsystem or pathway that their identifiers have in BiGG, VMH, KEGG or MetaCyc, so a group may be only a fragment of its pathway.

- FAD + H+ + Octanoyl-CoA ⇌ FADH2 + (2E)-Octenoyl-CoA in the cytosol. Octanoyl-CoA:oxygen 2-oxidoreductase (EC 1.3.99.13, 1.3.3.6, 1.3.99.3, 1.3.99.-), encoded by bin93.fa_assembly.RAST.CDS.1962_mRNA and bin93.fa_assembly.RAST.CDS.1962. Rhea 30946; KEGG R03777; MetaNetX MNXR95304.
- FAD + H+ + Lauroyl-CoA ⇌ FADH2 + (2E)-Dodecenoyl-CoA in the cytosol. Lauroyl-CoA:(acceptor) 2,3-oxidoreductase (EC 1.3.99.13, 1.3.3.6, 1.3.99.3, 1.3.99.-), encoded by bin93.fa_assembly.RAST.CDS.1962_mRNA and bin93.fa_assembly.RAST.CDS.1962. Rhea 31042; KEGG R03857; MetaNetX MNXR95299.
- FAD + H+ + Decanoyl-CoA ⇌ FADH2 + (2E)-Decenoyl-CoA in the cytosol. Decanoyl-CoA:(acceptor) 2,3-oxidoreductase (EC 1.3.99.13, 1.3.3.6, 1.3.99.3, 1.3.99.-), encoded by bin93.fa_assembly.RAST.CDS.1962_mRNA and bin93.fa_assembly.RAST.CDS.1962. Rhea 28357; KEGG R04754; MetaNetX MNXR109095.
- FAD + H+ + Glutaryl-CoA → CO2 + Crotonyl-CoA + FADH2 in the cytosol. Glutaryl-CoA:(acceptor) 2,3-oxidoreductase (decarboxylating) (EC 1.3.99.7), encoded by bin93.fa_assembly.RAST.CDS.1962_mRNA and bin93.fa_assembly.RAST.CDS.1962. Rhea 30850, 13392; KEGG R02487; MetaNetX MNXR100293.
- Crotonyl-CoA + FADH2 → FAD + H+ + Butyryl-CoA in the cytosol. Butanoyl-CoA:oxygen 2-oxidoreductase (EC 1.3.99.2, 1.3.3.6, 1.3.99.-, 1.3.99.3, 1.3.8.1), encoded by bin93.fa_assembly.RAST.CDS.1962_mRNA and bin93.fa_assembly.RAST.CDS.1962. Rhea 24007, 30734; KEGG R01175; MetaNetX MNXR95302.
- FAD + H+ + Myristoyl-CoA ⇌ FADH2 + (2E)-Tetradecenoyl-CoA in the cytosol. Tetradecanoyl-CoA:(acceptor) 2,3-oxidoreductase (EC 1.3.99.13, 1.3.3.6, 1.3.99.3, 1.3.99.-), encoded by bin93.fa_assembly.RAST.CDS.1962_mRNA and bin93.fa_assembly.RAST.CDS.1962. Rhea 28361; KEGG R03990; MetaNetX MNXR95300.
- FAD + H+ + Palmitoyl-CoA ⇌ FADH2 + (2E)-Hexadecenoyl-CoA in the cytosol. Palmitoyl-CoA:oxygen 2-oxidoreductase (EC 1.3.8.9, 1.3.99.13, 1.3.3.6, 1.3.99.-, 1.3.99.3), encoded by bin93.fa_assembly.RAST.CDS.1962_mRNA and bin93.fa_assembly.RAST.CDS.1962. Rhea 30750; KEGG R01279; MetaNetX MNXR95301.
- FAD + H+ + Hexanoyl-CoA ⇌ FADH2 + (2E)-Hexenoyl-CoA in the cytosol. Hexanoyl-CoA:(acceptor) 2,3-oxidoreductase (EC 1.3.99.13, 1.3.3.6, 1.3.99.-, 1.3.99.3, 1.3.8.1), encoded by bin93.fa_assembly.RAST.CDS.1962_mRNA and bin93.fa_assembly.RAST.CDS.1962. Rhea 31210; KEGG R04751; MetaNetX MNXR109093.

Genes: bin93.fa_assembly.RAST.CDS.1962_mRNA, bin93.fa_assembly.RAST.CDS.1962

Subsystem: Fatty Acid Degradation